Cysteine and methionine metabolism in Homo sapiens
Subsystem of blankName (saracardoso/Metabolic_Models), a genome-scale metabolic model of Homo sapiens. It holds 40 reactions and 39 genes.

1. MAR03877, EC 3.3.1.1
   H2O + SAH → adenosine + homocysteine  (cytosol)
   Genes: AHCY or AHCYL2 or AHCYL1
   Evidence: PMID 8093102

2. MAR03879, EC 4.2.1.22
   homocysteine + serine → H2O + L-cystathionine  (cytosol)
   Genes: CBS
   Evidence: PMID 681363

3. MAR03881, EC 4.4.1.1
   H2O + L-cystathionine → 2-oxobutyrate + cysteine + H+ + NH3  (cytosol)
   Genes: CTH
   Evidence: PMID 10212249, 629532 Closed in the default model.

4. MAR03912, EC 2.6.1.1, 2.6.1.3
   AKG + cysteine ⇌ glutamate + mercaptopyruvate  (cytosol)
   Genes: GOT1 or GOT2
   Evidence: PMID 7426616, 7719646

5. MAR05391, EC 2.6.1.5
   4-methylthio-2-oxobutanoic acid + glutamate → AKG + methionine  (cytosol)
   Genes: TAT Closed in the default model.

6. MAR03875, EC 2.5.1.6
   ATP + H2O + methionine → Pi + PPi + SAM  (cytosol)
   Genes: MAT2B or MAT1A or MAT2A
   Evidence: PMID 7213623 Closed in the default model.

7. MAR05390, EC 1.4.3.2
   H2O + methionine + O2 → 4-methylthio-2-oxobutanoic acid + H+ + H2O2 + NH3  (cytosol)
   Genes: IL4I1 Closed in the default model.

8. Methionine Transaminase, EC 3.1.1.3
   methionine + pyruvate → alanine + 4-Methyl-Thio-Oxo-Butyrate  (cytosol)
   Evidence: PMID 1770796, 3689352, 7848263, 619045 Closed in the default model.

9. Methionine Decarboxylase, EC 3.1.1.3
   H+ + 4-Methyl-Thio-Oxo-Butyrate → CO2 + 3-Methyl-Thio-Propionate  (cytosol)
   Evidence: PMID 100496, 619045 Closed in the default model.

10. MAR08066, EC 2.6.1.1, 2.6.1.3
   3-sulfopyruvate + glutamate → AKG + L-cysteate  (cytosol)
   Genes: GOT1 or GOT2 Closed in the default model.

11. MAR03928, EC 2.8.1.2
   H+ + mercaptopyruvate + sulfite → H2S2O3 + pyruvate  (cytosol)
   Genes: MPST or TST
   Evidence: PMID 1953758, 851908 Closed in the default model.

12. L-Cysteine L-Homocysteine-Lyase (Deaminating), EC 4.4.1.1
   cysteine + H2O ⇌ H+ + H2S + NH4+ + pyruvate  (cytosol)
   Genes: CTH
   Evidence: PMID 10212249, 629532

13. MAR04323, EC 4.2.1.22
   H+ + H2S + serine → cysteine + H2O  (cytosol)
   Genes: CBS
   Evidence: PMID 681363 Closed in the default model.

14. MAR03995, EC 1.8.1.9
   cystine + H+ + NADPH ⇌ 2 cysteine + NADP+  (cytosol)
   Genes: ATG9B or TXNRD2 or TXNRD3 or TXNRD1
   Evidence: PMID 18042542

15. MAR04302, EC 4.4.1.1, 4.4.1.8
   cysteine + H2O → 2 H+ + H2S + NH3 + pyruvate  (cytosol)
   Genes: CTH
   Evidence: PMID 10212249, 629532 Closed in the default model.

16. MAR08685
   3-mercaptolactate + cysteine + NAD+ → 3-mercaptolactate-cysteine-disulfide + H+ + NADH  (cytosol) Closed in the default model.

17. Formation of Sulfocysteine
   cysteine + H+ + sulfite → S-Sulfo-L-Cysteine  (cytosol)
   Evidence: PMID 2621485 Closed in the default model.

18. MAR06515, EC 2.8.1.2
   mercaptopyruvate + sulfite → pyruvate + thiosulfate  (cytosol)
   Genes: MPST or TST

19. MAR06518, EC 2.8.1.2
   hydrogen-cyanide + mercaptopyruvate → H+ + pyruvate + thiocyanate  (cytosol)
   Genes: MPST or TST

20. MAR03917, EC 2.1.1.13
   5-methyl-THF + homocysteine → H+ + methionine + THF  (cytosol)
   Genes: MTR
   Evidence: PMID 7961628, 9013615 Closed in the default model.

21. MAR03920, EC 3.1.1.2
   H2O + homocysteine-thiolactone ⇌ H+ + homocysteine  (cytosol)
   Genes: PON1 or PON3 or PON2
   Evidence: PMID 12234471, 11226414

22. Formation of Homocystine
   2 GSH + L-Homocystine ⇌ GSSG + 2 homocysteine  (cytosol)
   Evidence: PMID 6808450, 24302617

23. MAR03919, EC 3.5.1.14
   H2O + N-acetylmethionine → acetate + methionine  (cytosol)
   Genes: ABHD14A-ACY1 or ACY1
   Evidence: PMID 9518469 Closed in the default model.

24. MAR03996, EC 1.8.1.6
   cystine + H+ + NADH → 2 cysteine + NAD+  (cytosol) Closed in the default model.

25. MAR05381
   PAPS + thioredoxin → 2 H+ + oxidized thioredoxin + PAP + sulfite  (cytosol)
   Genes: SULT1A3 Closed in the default model.

26. MAR05385, EC 5.3.1.23
   methylthioribose-1p → S-methyl-5-thio-D-ribulose-1-phosphate  (cytosol)
   Genes: MRI1 Closed in the default model.

27. MAR05386, EC 4.2.1.109
   S-methyl-5-thio-D-ribulose-1-phosphate → 2,3-diketo-5-methylthiopentyl-1-phosphate + H2O  (cytosol)
   Genes: APIP Closed in the default model.

28. Acireductone Synthase, EC 3.1.3.77
   2,3-diketo-5-methylthiopentyl-1-phosphate + H2O → 1,2-dihydroxy-5-(methylthio)pent-1-en-3-one + Pi  (cytosol)
   Genes: ENOPH1
   Evidence: PMID 21749716 Closed in the default model.

29. Acireductone Dixoygenase 1, EC 1.13.11.54
   1,2-dihydroxy-5-(methylthio)pent-1-en-3-one + O2 → 4-methylthio-2-oxobutanoic acid + formate + 2 H+  (cytosol)
   Genes: ADI1
   Evidence: PMID 21749716 Closed in the default model.

30. MAR05418, EC 2.3.1.1
   CoA + H+ + N-acetylmethionine → acetyl-CoA + methionine  (mitochondria)
   Genes: NAGS
   Evidence: PMID 12594532, 12459178 Closed in the default model.

31. MAR05419, EC 2.3.1.1
   CoA + H+ + N-acetyl-L-cysteine ⇌ acetyl-CoA + cysteine  (mitochondria)
   Genes: NAGS
   Evidence: PMID 8898873, 7126172

32. MAR06519, EC 1.1.1.27
   3-mercaptolactate + NAD+ → H+ + mercaptopyruvate + NADH  (cytosol)
   Genes: LDHB or UEVLD or LDHC or LDHAL6A or LDHAL6B Closed in the default model.

33. MAR06520, EC 2.8.1.1
   hydrogen-cyanide + thiosulfate → H+ + sulfite + thiocyanate  (mitochondria)
   Genes: MPST or TST
   Evidence: PMID 1953758, 9070219 Closed in the default model.

34. MAR04189, EC 1.8.3.1
   H2O + O2 + sulfite → H2O2 + sulfate  (mitochondria)
   Genes: SUOX
   Evidence: PMID 12763039, 16475804, 17459792 Closed in the default model.

35. MAR08062
   dehydroalanine + NADPH + PAPS → L-cysteate + NADP+ + PAP  (cytosol)
   Genes: SULT1A3 Closed in the default model.

36. MAR08068, EC 1.1.1.37
   (S)-3-sulfolactate + NAD+ → 3-sulfopyruvate + H+ + NADH  (cytosol)
   Genes: MDH1 or MDH1B Closed in the default model.

37. MAR08069, EC 1.1.1.37
   (S)-3-sulfolactate + NAD+ ⇌ 3-sulfopyruvate + H+ + NADH  (mitochondria)
   Genes: MDH2

38. MAR08067, EC 2.6.1.1, 2.6.1.3
   3-sulfopyruvate + glutamate ⇌ AKG + L-cysteate  (mitochondria)
   Genes: GOT2

39. MAR08682
   cystine + 2 GSH → 2 cysteine + GSSG  (cytosol) Closed in the default model.

40. Hypotaurine Oxidase, Extracellular
   O2 + 2 hypotaurine → 2 taurine  (extracellular) Closed in the default model.

Genes: MAT2B, MAT1A, MAT2A, AHCY, AHCYL2, AHCYL1, CBS, CTH, GOT1, GOT2, MTR, ABHD14A-ACY1, ACY1, PON1, PON3, PON2, MPST, TST, ATG9B, TXNRD2, TXNRD3, TXNRD1, SUOX, SULT1A3, MRI1, APIP, ENOPH1, ADI1, IL4I1, TAT, NAGS, LDHB, UEVLD, LDHC, LDHAL6A, LDHAL6B, MDH1, MDH1B, MDH2